# Cardiolipin Biosynthesis CL(13:0/i-15:0/a-21:0/i-22:0) (SMP0272288)

Organism: Mus musculus
Category: Metabolite Pathway / Metabolic

## Description
Cardiolipin (CL) is an important component of the inner mitochondrial membrane where it constitutes about 20% of the total lipid composition. It is essential for the optimal function of numerous enzymes that are involved in mitochondrial energy metabolism (Wikipedia). Cardiolipin biosynthesis occurs mainly in the mitochondria, but there also exists an alternative synthesis route for CDP-diacylglycerol that takes place in the endoplasmic reticulum. This second route may supplement this pathway. All membrane-localized enzymes are coloured dark green in the image. First, dihydroxyacetone phosphate (or glycerone phosphate) from glycolysis is used by the cytosolic enzyme glycerol-3-phosphate dehydrogenase [NAD(+)] to synthesize sn-glycerol 3-phosphate. Second, the mitochondrial outer membrane enzyme glycerol-3-phosphate acyltransferase esterifies an acyl-group to the sn-1 position of sn-glycerol 3-phosphate to form 1-acyl-sn-glycerol 3-phosphate (lysophosphatidic acid or LPA). Third, the enzyme 1-acyl-sn-glycerol-3-phosphate acyltransferase converts LPA into phosphatidic acid (PA or 1,2-diacyl-sn-glycerol 3-phosphate) by esterifying an acyl-group to the sn-2 position of the glycerol backbone. PA is then transferred to the inner mitochondrial membrane to continue cardiolipin synthesis. Fourth, magnesium-dependent phosphatidate cytidylyltransferase catalyzes the conversion of PA into CDP-diacylglycerol. Fifth, CDP-diacylglycerol--glycerol-3-phosphate 3-phosphatidyltransferase synthesizes phosphatidylglycerophosphate (PGP). Sixth, phosphatidylglycerophosphatase and protein-tyrosine phosphatase dephosphorylates PGP to form phosphatidylglycerol (PG). Last, cardiolipin synthase catalyzes the synthesis of cardiolipin by transferring a phosphatidyl group from a second CDP-diacylglycerol to PG. It requires a divalent metal cation cofactor.

## Reactions among these elements
1. Dihydroxyacetone phosphate + NADH => Glycerol 3-phosphate + NAD; catalyst: Glycerol-3-phosphate dehydrogenase [NAD(+)], cytoplasmic (Gpd1)

## Proteins
Glycerol-3-phosphate dehydrogenase [NAD(+)], cytoplasmic (Gpd1, P13707); Glycerol-3-phosphate dehydrogenase [NAD(+)], cytoplasmic (Gpd1, Q5DTS5); 1-Acyl-sn-glycerol-3-phosphate acyltransferase epsilon (Agpat5, Q9D1E8); 1-acyl-sn-glycerol-3-phosphate acyltransferase epsilon (Agpat5, Q8CGN6); Phosphatidate cytidylyltransferase 2 (Cds2, Q99L43); Phosphatidate cytidylyltransferase 2 (Cds2, Q6NSU1); CDP-diacylglycerol--glycerol-3-phosphate 3-phosphatidyltransferase, mitochondrial (Pgs1, Q8BHF7); CDP-diacylglycerol--glycerol-3-phosphate 3-phosphatidyltransferase, mitochondrial (Pgs1, Q8R4R7); Phosphatidylglycerophosphatase and protein-tyrosine phosphatase 1 (Ptpmt1, Q66GT5); Phosphatidylglycerophosphatase and protein-tyrosine phosphatase 1 (Ptpmt1, Q9D622); Glycerol-3-phosphate acyltransferase; Cardiolipin synthase

## Genes in the diagram
Gpam, Crls1

## Metabolites
CDP-DG(a-21:0/i-22:0); Coenzyme A; Cytidine monophosphate; Cytidine triphosphate; Dihydroxyacetone phosphate; Glycerol 3-phosphate; Hydrogen Ion; Isopentadecanoyl-CoA; NAD; NADH; PG(16:0/16:0); Phosphate; Pyrophosphate; Tridecanoyl-CoA; Water

## References
PMID 3027100, PMID 3755721, PMID 3015943, PMID 1721057, PMID 16682971, PMID 16141072